Carbon fixation pathways in prokaryotes in Arcobacter butzleri ED-1
Subsystem of Path2Models BMID000000141437, a genome-scale metabolic model of Arcobacter butzleri ED-1. It holds 20 reactions and 41 genes.
The model assigns no subsystems; reactions are grouped by the KEGG pathway of their KEGG reaction, so a group may be only a fragment of its pathway. Arrows are two-way because the pipeline did not curate directions.

1. isocitrate hydro-lyase (cis-aconitate-forming) (MNXR30609_i), EC 4.2.1.3
   H2O + cis-aconitate(3-) <-> isocitrate(3-)  (intracellular)
   Genes: ABED_0261 or ABED_1343
   KEGG R01900

2. Isocitrate:NADP+ oxidoreductase (decarboxylating) (MNXR31729_i), EC 1.1.1.42
   CO(2) + 2-oxoglutarate + NADPH <-> NADP(+) + isocitrate(3-)  (intracellular)
   Genes: ABED_1227
   KEGG R00267

3. 5,10-methylenetetrahydrofolate:NADP+ oxidoreductase (MNXR3642_i), EC 1.5.1.5
   (6R)-5,10-methylenetetrahydrofolate + NADP(+) <-> (6R)-5,10-methenyltetrahydrofolate + NADPH  (intracellular)
   Genes: ABED_0594
   KEGG R01220

4. 5,10-Methenyltetrahydrofolate 5-hydrolase (decyclizing) (MNXR3641_i), EC 3.5.4.9, 6.3.4.3
   H2O + (6R)-5,10-methenyltetrahydrofolate <-> H(+) + 10-formyltetrahydrofolate(2-)  (intracellular)
   Genes: ABED_0594
   KEGG R01655

5. Formate:tetrahydrofolate ligase (ADP-forming) (MNXR2319_i), EC 3.5.4.9, 6.3.4.3
   ATP + formate + (6S)-5,6,7,8-tetrahydrofolate <-> 10-formyltetrahydrofolate(2-) + ADP + phosphate  (intracellular)
   Genes: ABED_0137 or ABED_1521 or ABED_2157
   KEGG R00943

6. formate:NADP+ oxidoreductase (MNXR6148_i), EC 1.2.1.2, 1.2.1.43
   formate + NADP(+) <-> CO(2) + NADPH  (intracellular)
   Genes: ABED_1393 or ABED_1394 or ABED_1395 or ABED_1396 or ABED_1408 or ABED_1409
   KEGG R00134

7. 2-oxoglutarate:ferredoxin oxidoreductase (decarboxylating) (MNXR3972_i), EC 1.2.7.3
   2 H(+) + CO(2) + 2 reduced ferredoxin + succinyl-CoA(5-) <-> CoA + 2 oxidized ferredoxin + 2-oxoglutarate  (intracellular)
   Genes: ABED_0777 or ABED_0778 or ABED_0779 or ABED_0780 or ABED_1375
   KEGG R01197

8. pyruvate:ferredoxin 2-oxidoreductase (CoA-acetylating) (MNXR56605_i), EC 1.2.7.-, 1.2.7.1
   H(+) + CO(2) + reduced ferredoxin + acetyl-CoA(4-) <-> CoA + oxidized ferredoxin + pyruvate  (intracellular)
   Genes: ABED_1373 or ABED_1374 or ABED_1375
   KEGG R01196

9. Pyruvate:carbon-dioxide ligase (ADP-forming) (MNXR4112_i), EC 6.4.1.1
   pyruvate + ATP + bicarbonate <-> H(+) + oxaloacetate + ADP + phosphate  (intracellular)
   Genes: ABED_0160 or ABED_1147
   KEGG R00344

10. (S)-malate:NAD+ oxidoreductase (MNXR3464_i), EC 1.1.1.299, 1.1.1.37, 1.1.1.38
   H(+) + NADH(2-) + oxaloacetate <-> NAD(+) + (S)-malate  (intracellular)
   Genes: ABED_1228
   KEGG R00342

11. (S)-malate hydro-lyase (fumarate-forming) (MNXR2338_i), EC 4.2.1.2
   H2O + fumarate(2-) <-> (S)-malate  (intracellular)
   Genes: ABED_0670 or ABED_1737
   KEGG R01082

12. acetyl-CoA:oxaloacetate C-acetyltransferase [(pro-S)-carboxymethyl-forming, ADP-phosphorylating] (MNXR389_i), EC 2.3.3.8, 4.1.3.6
   CoA + citrate + ATP <-> acetyl-CoA(4-) + oxaloacetate + ADP + phosphate  (intracellular)
   Genes: ABED_0293 or ABED_1736
   KEGG R00352

13. acetyl-CoA:phosphate acetyltransferase (MNXR4502_i), EC 2.3.1.8
   CoA + acetyl phosphate(2-) <-> acetyl-CoA(4-) + phosphate  (intracellular)
   Genes: ABED_0468
   KEGG R00230

14. Acetyl-CoA:carbon-dioxide ligase (ADP-forming) (MNXR358_i), EC 6.4.1.2
   H(+) + malonyl-CoA(5-) + ADP + phosphate <-> acetyl-CoA(4-) + ATP + bicarbonate  (intracellular)
   Genes: ABED_0040 or ABED_0041 or ABED_0421 or ABED_1862
   KEGG R00742

15. phosphate:oxaloacetate carboxy-lyase (adding phosphate;phosphoenolpyruvate-forming) (MNXR4381_i), EC 4.1.1.31
   H(+) + oxaloacetate + phosphate <-> CO(2) + H2O + phosphoenolpyruvate  (intracellular)
   Genes: ABED_1148
   KEGG R00345

16. ATP:pyruvate,water phosphotransferase (MNXR4414_i), EC 2.7.9.2
   H2O + pyruvate + ATP <-> 2 H(+) + AMP + phosphoenolpyruvate + phosphate  (intracellular)
   Genes: ABED_0241
   KEGG R00199

17. citrate hydro-lyase (cis-aconitate-forming) (MNXR443_i), EC 4.2.1.3, 4.2.1.4
   H2O + cis-aconitate(3-) <-> citrate  (intracellular)
   Genes: ABED_0261 or ABED_1343
   KEGG R01325

18. ATP:acetate phosphotransferase (MNXR390_i), EC 2.7.2.1, 2.7.2.15
   acetyl phosphate(2-) + ADP <-> acetate + ATP  (intracellular)
   Genes: ABED_0467 or ABED_0469 or ABED_0471
   KEGG R00315

19. R05076 (MNXR59771_i)
   H2O + mesaconyl-C1-CoA <-> (2R,3S)-β-methylmalyl-CoA  (intracellular)
   Genes: ABED_1735
   KEGG R05076

20. Succinate:(acceptor) oxidoreductase (MNXR55430_i), EC 1.3.5.1, 1.3.99.1
   H(+) + succinate(2-) + FAD <-> H(+) + FADH2 + fumarate(2-)  (intracellular)
   Genes: ABED_0282 or ABED_0283 or ABED_0284
   KEGG R00408